Cysteine and methionine metabolism in Alistipes sp. Marseille-P2431 (metagenomic species pangenome msp_0637)
Subsystem of Gut microbiome atlas model msp_0637, a genome-scale metabolic model of Alistipes sp. Marseille-P2431 (metagenomic species pangenome msp_0637). It holds 13 reactions.
The model file names no subsystems; reactions are grouped by the subsystem or pathway that their identifiers have in BiGG, VMH, KEGG or MetaCyc, so a group may be only a fragment of its pathway.

- Adenosine + Homocysteine => H2O + S-Adenosyl-homocysteine in the cytosol. S-Adenosyl-L-homocysteine hydrolase (EC 3.3.1.1), no gene assigned.
- H2O + S-Adenosyl-homocysteine <=> Adenine + S-Ribosylhomocysteine in the cytosol. S-Adenosyl-L-homocysteine homocysteinylribohydrolase (EC 3.2.2.9), no gene assigned.
- L-Serine <=> H2O + Dehydroalanine in the cytosol. L-Serine hydro-lyase (deaminating) (EC 4.3.1.17), no gene assigned.
- H2O + L-Cysteine => NH3 + Pyruvate + H2S in the cytosol. L-Cysteine L-homocysteine-lyase (deaminating) (EC 4.1.99.1, 4.4.1.1, 4.4.1.8), no gene assigned.
- H2O + L-Cystine <=> NH3 + Pyruvate + Thiocysteine in the cytosol. L-Cystine Lysteine-lyase (deaminating) (EC 4.4.1.1, 4.4.1.8), no gene assigned.
- 5-Methyltetrahydrofolate + Homocysteine => L-Methionine + Tetrahydrofolate in the cytosol. 5-Methyltetrahydrofolate:L-homocysteine S-methyltransferase (EC 2.1.1.13, 2.1.1.14), no gene assigned.
- H2O + ATP + L-Methionine <=> Phosphate + PPi + S-Adenosyl-L-methionine in the cytosol. ATP:L-methione S-adenosyltransferase (EC 2.5.1.6), no gene assigned.
- Acetyl-CoA + L-Homoserine => CoA + O-Acetyl-L-homoserine in the cytosol. Acetyl-CoA:L-homoserine O-acetyltransferase (EC 2.3.1.31), no gene assigned.
- Acetate + S-sulfocysteine => H2S2O3 + O-Acetyl-L-serine in the cytosol. O3-Acetyl-L-serine acetate-lyase (adding hydrogen sulfide) (EC 2.5.1.47, 2.5.1.48), no gene assigned.
- 2-Oxoglutarate + L-Cysteine <=> L-Glutamate + Mercaptopyruvate in the cytosol. L-Cysteine:2-oxoglutarate aminotransferase (EC 2.6.1.3, 2.6.1.1), no gene assigned.
- 2-Oxoglutarate + L-Cysteate <=> L-Glutamate + 3-Sulfopyruvate in the cytosol. L-Cysteate:2-oxoglutarate aminotransferase (EC 2.6.1.1), no gene assigned.
- L-Glutamate + 3-Sulfinopyruvate => 2-Oxoglutarate + 3-Sulfinoalanine in the cytosol. 3-Sulfino-L-alanine:2-oxoglutarate aminotransferase (EC 2.6.1.1), no gene assigned.
- Sulfite + Mercaptopyruvate => Pyruvate + H+ + H2S2O3 in the cytosol. 3-Mercaptopyruvate:cyanide sulfurtransferase (EC 2.8.1.2), no gene assigned.